Tyrosine metabolism in Cutibacterium avidum 44067
Subsystem of Propionibacterium avidum 44067 (epalanques/MSBHH), a genome-scale metabolic model of Cutibacterium avidum 44067. It holds 4 reactions and 6 genes.

reaction | equation | compartment | EC | gene rule | PMID
34DHOXPEGOX: 3,4-Dihydroxyphenylethyleneglycol:NAD+ oxidoreductase | H+ + NADH + 3,4-Dihydroxymandelaldehyde <-> NAD+ + 3,4-Dihydroxyphenylethyleneglycol | cytosol | 1.1.1.1 | g.30858.CDS.37 or g.30858.CDS.374 | -
L_AROND: Arogenate dehydrogenase (NAD+) | NAD+ + L-Arogenate <-> NADH + CO2 + L-tyrosine | cytosol | 1.3.1.43 | 1170318.3.peg.1012 | -
L_ARONR: Arogenate dehydrogenase (NADP+) | NADP+ + L-Arogenate <-> NADPH + CO2 + L-tyrosine | cytosol | 1.3.1.78 | g.30858.CDS.1050 | -
TYRTA: tyrosine transaminase | 2-Oxoglutarate + L-tyrosine <-> L-glutamate(1-) + 3-(4-hydroxyphenyl)pyruvate | cytosol | 2.6.1.5 | g.30858.CDS.2349 and g.30858.CDS.1781 | -

Genes: g.30858.CDS.37, g.30858.CDS.374, 1170318.3.peg.1012, g.30858.CDS.1050, g.30858.CDS.2349, g.30858.CDS.1781